modelKMX_COL (edkerk/pcSecYeastSpecies): Transport (part 76 of 111)
Organism: an organism or community that the file does not name
21465 reactions and 269 genes.
The model file names no subsystems; reactions are grouped by the subsystem or pathway that their identifiers have in BiGG, VMH, KEGG or MetaCyc, so a group may be only a fragment of its pathway.

13599. r_1460_9_rvs_complex_formation
   KLMA_80071_folding [cell envelope] => r 1460 9 rvs complex [cytoplasm]

13600. r_1464_9_fwd_complex_formation
   KLMA_80071_folding [cell envelope] => r 1464 9 fwd complex [cytoplasm]

13601. r_1464_9_rvs_complex_formation
   KLMA_80071_folding [cell envelope] => r 1464 9 rvs complex [cytoplasm]

13602. r_1465_8_fwd_complex_formation
   KLMA_80071_folding [cell envelope] => r 1465 8 fwd complex [cytoplasm]

13603. r_1465_8_rvs_complex_formation
   KLMA_80071_folding [cell envelope] => r 1465 8 rvs complex [cytoplasm]

13604. r_1467_5_fwd_complex_formation
   KLMA_80071_folding [cell envelope] => r 1467 5 fwd complex [cytoplasm]

13605. r_1467_5_rvs_complex_formation
   KLMA_80071_folding [cell envelope] => r 1467 5 rvs complex [cytoplasm]

13606. r_1468_8_fwd_complex_formation
   KLMA_80071_folding [cell envelope] => r 1468 8 fwd complex [cytoplasm]

13607. r_1468_8_rvs_complex_formation
   KLMA_80071_folding [cell envelope] => r 1468 8 rvs complex [cytoplasm]

13608. r_1469_8_fwd_complex_formation
   KLMA_80071_folding [cell envelope] => r 1469 8 fwd complex [cytoplasm]

13609. r_1469_8_rvs_complex_formation
   KLMA_80071_folding [cell envelope] => r 1469 8 rvs complex [cytoplasm]

13610. r_1471_8_fwd_complex_formation
   KLMA_80071_folding [cell envelope] => r 1471 8 fwd complex [cytoplasm]

13611. r_1471_8_rvs_complex_formation
   KLMA_80071_folding [cell envelope] => r 1471 8 rvs complex [cytoplasm]

13612. r_1472_8_fwd_complex_formation
   KLMA_80071_folding [cell envelope] => r 1472 8 fwd complex [cytoplasm]

13613. r_1472_8_rvs_complex_formation
   KLMA_80071_folding [cell envelope] => r 1472 8 rvs complex [cytoplasm]

13614. r_1473_8_fwd_complex_formation
   KLMA_80071_folding [cell envelope] => r 1473 8 fwd complex [cytoplasm]

13615. r_1473_8_rvs_complex_formation
   KLMA_80071_folding [cell envelope] => r 1473 8 rvs complex [cytoplasm]

13616. r_1474_8_fwd_complex_formation
   KLMA_80071_folding [cell envelope] => r 1474 8 fwd complex [cytoplasm]

13617. r_1474_8_rvs_complex_formation
   KLMA_80071_folding [cell envelope] => r 1474 8 rvs complex [cytoplasm]

13618. r_1475_8_fwd_complex_formation
   KLMA_80071_folding [cell envelope] => r 1475 8 fwd complex [cytoplasm]

13619. r_1475_8_rvs_complex_formation
   KLMA_80071_folding [cell envelope] => r 1475 8 rvs complex [cytoplasm]

13620. r_1478_7_fwd_complex_formation
   KLMA_80071_folding [cell envelope] => r 1478 7 fwd complex [cytoplasm]

13621. r_1478_7_rvs_complex_formation
   KLMA_80071_folding [cell envelope] => r 1478 7 rvs complex [cytoplasm]

13622. r_1479_8_fwd_complex_formation
   KLMA_80071_folding [cell envelope] => r 1479 8 fwd complex [cytoplasm]

13623. r_1479_8_rvs_complex_formation
   KLMA_80071_folding [cell envelope] => r 1479 8 rvs complex [cytoplasm]

13624. r_1487_1_fwd_complex_formation
   KLMA_80071_folding [cell envelope] => r 1487 1 fwd complex [cytoplasm]

13625. r_1487_1_rvs_complex_formation
   KLMA_80071_folding [cell envelope] => r 1487 1 rvs complex [cytoplasm]

13626. KLMA_80074 Signal peptidase (KLMA_80074_co_translation_TC_sec_SPC_complex)
   H2O [cytoplasm] + KLMA 80074 translocate 3 [cytoplasm] => KLMA_80074 [endoplasmic reticulum] + KLMA_80074_sp [endoplasmic reticulum]

13627. KLMA_80074_ERNG_NG_OSTC_complex ER N-glycosylation (KLMA_80074_ERNG_NG_sec_OSTC_complex)
   3 Glucose(3)Mannose(9)GlucoseNAc(2)-PP-dolichol [endoplasmic reticulum] + KLMA_80074 [endoplasmic reticulum] => 3 dolichyl phosphate[endoplasmic reticulum] + KLMA_80074_G3M9 [endoplasmic reticulum]

13628. KLMA_80074_export sp to cytosol (KLMA_80074_export_sp_to_c)
   KLMA_80074_sp [endoplasmic reticulum] => KLMA 80074 sp [cytoplasm]

13629. KLMA_80074_M9_Survaliancecplx formation of misfoled protein_Yos9p_Hrd1p_Hrd3p (KLMA_80074_ERADL_sec_Sbh1p_Sss1p_Ssh1p_Cdc48p_Ubx2p_Ufd1p_Npl4p_complex)
   8 Ubiquitin for Transfer [cytoplasm] + KLMA_80074_M9_misf_G5 [endoplasmic reticulum] => 8 Ubiquitin [cytoplasm] + KLMA 80074 M9 misf G6 [cytoplasm]

13630. KLMA 80074 M9 ERAD sec Dsk2p Rad23p Png1p Uba1p complex (KLMA_80074_ERAD7A_sec_Dsk2p_Rad23p_Png1p_Uba1p_complex)
   KLMA 80074 M9 misf G6 [cytoplasm] => 6 N-acetyl-alpha-D-glucosamine 1-phosphate [cytoplasm] + 21 D-mannose [endoplasmic reticulum] + KLMA 80074 misfolding [cytoplasm]

13631. KLMA 80074 M8 GNG G4 mature LDSV Arf1p Sec3p Sec5p Sec6p Sec8p Sec10p Sec15p Exo70p Exo84p Sec4p Chc1p Clc1p (KLMA_80074_LDSV_sec_Arf1p_Sec3p_Sec5p_Sec6p_Sec8p_Sec10p_Sec15p_Exo70p_Exo84p_Sec4p_Chc1p_Clc1p_complex)
   H2O [cytoplasm] + GTP [cytoplasm] + KLMA 80074 M8 GNG G4 mature[Golgi] [Golgi] => H+ [cytoplasm] + phosphate [cytoplasm] + GDP [cytoplasm] + KLMA_80074_folding [cell envelope]

13632. r_1310_9_fwd_complex_formation
   KLMA_80074_folding [cell envelope] => r 1310 9 fwd complex [cytoplasm]

13633. r_1310_9_rvs_complex_formation
   KLMA_80074_folding [cell envelope] => r 1310 9 rvs complex [cytoplasm]

13634. r_1360_9_fwd_complex_formation
   KLMA_80074_folding [cell envelope] => r 1360 9 fwd complex [cytoplasm]

13635. r_1360_9_rvs_complex_formation
   KLMA_80074_folding [cell envelope] => r 1360 9 rvs complex [cytoplasm]

13636. r_1478_21_fwd_complex_formation
   KLMA_80074_folding [cell envelope] => r 1478 21 fwd complex [cytoplasm]

13637. r_1478_21_rvs_complex_formation
   KLMA_80074_folding [cell envelope] => r 1478 21 rvs complex [cytoplasm]

13638. KLMA_80101_Post_translation_PSTA_sec_BIP_NEFS_complex
   14 ATP [cytoplasm] + 14 H2O [cytoplasm] + KLMA 80101 translocate 3 [cytoplasm] => 14 H+ [cytoplasm] + 14 ADP [cytoplasm] + 14 phosphate [cytoplasm] + KLMA_80101 [endoplasmic reticulum]

13639. KLMA_80101_Survaliancecplx formation of misfoled protein_Yos9p_Hrd1p_Hrd3p (KLMA_80101_ERADL_sec_Sbh1p_Sss1p_Ssh1p_Cdc48p_Ubx2p_Ufd1p_Npl4p_complex)
   8 Ubiquitin for Transfer [cytoplasm] + KLMA_80101_misf_G5 [endoplasmic reticulum] => 8 Ubiquitin [cytoplasm] + KLMA 80101 misf G6 [cytoplasm]

13640. KLMA 80101 mature LDSV Arf1p Sec3p Sec5p Sec6p Sec8p Sec10p Sec15p Exo70p Exo84p Sec4p Chc1p Clc1p (KLMA_80101_LDSV_sec_Arf1p_Sec3p_Sec5p_Sec6p_Sec8p_Sec10p_Sec15p_Exo70p_Exo84p_Sec4p_Chc1p_Clc1p_complex)
   H2O [cytoplasm] + GTP [cytoplasm] + KLMA 80101 mature[Golgi] [Golgi] => H+ [cytoplasm] + phosphate [cytoplasm] + GDP [cytoplasm] + KLMA_80101_folding [cell envelope]

13641. r_1321_25_fwd_complex_formation
   KLMA_80101_folding [cell envelope] => r 1321 25 fwd complex [cytoplasm]

13642. r_1321_25_rvs_complex_formation
   KLMA_80101_folding [cell envelope] => r 1321 25 rvs complex [cytoplasm]

13643. r_1323_25_fwd_complex_formation
   KLMA_80101_folding [cell envelope] => r 1323 25 fwd complex [cytoplasm]

13644. r_1323_25_rvs_complex_formation
   KLMA_80101_folding [cell envelope] => r 1323 25 rvs complex [cytoplasm]

13645. r_1324_25_fwd_complex_formation
   KLMA_80101_folding [cell envelope] => r 1324 25 fwd complex [cytoplasm]

13646. r_1324_25_rvs_complex_formation
   KLMA_80101_folding [cell envelope] => r 1324 25 rvs complex [cytoplasm]

13647. r_1326_15_fwd_complex_formation
   KLMA_80101_folding [cell envelope] => r 1326 15 fwd complex [cytoplasm]

13648. r_1326_15_rvs_complex_formation
   KLMA_80101_folding [cell envelope] => r 1326 15 rvs complex [cytoplasm]

13649. r_1331_25_fwd_complex_formation
   KLMA_80101_folding [cell envelope] => r 1331 25 fwd complex [cytoplasm]

13650. r_1331_25_rvs_complex_formation
   KLMA_80101_folding [cell envelope] => r 1331 25 rvs complex [cytoplasm]

13651. r_1334_25_fwd_complex_formation
   KLMA_80101_folding [cell envelope] => r 1334 25 fwd complex [cytoplasm]

13652. r_1334_25_rvs_complex_formation
   KLMA_80101_folding [cell envelope] => r 1334 25 rvs complex [cytoplasm]

13653. r_1335_25_fwd_complex_formation
   KLMA_80101_folding [cell envelope] => r 1335 25 fwd complex [cytoplasm]

13654. r_1335_25_rvs_complex_formation
   KLMA_80101_folding [cell envelope] => r 1335 25 rvs complex [cytoplasm]

13655. r_1336_25_fwd_complex_formation
   KLMA_80101_folding [cell envelope] => r 1336 25 fwd complex [cytoplasm]

13656. r_1336_25_rvs_complex_formation
   KLMA_80101_folding [cell envelope] => r 1336 25 rvs complex [cytoplasm]

13657. r_1337_25_fwd_complex_formation
   KLMA_80101_folding [cell envelope] => r 1337 25 fwd complex [cytoplasm]

13658. r_1337_25_rvs_complex_formation
   KLMA_80101_folding [cell envelope] => r 1337 25 rvs complex [cytoplasm]

13659. r_1338_25_fwd_complex_formation
   KLMA_80101_folding [cell envelope] => r 1338 25 fwd complex [cytoplasm]

13660. r_1338_25_rvs_complex_formation
   KLMA_80101_folding [cell envelope] => r 1338 25 rvs complex [cytoplasm]

13661. r_1339_25_fwd_complex_formation
   KLMA_80101_folding [cell envelope] => r 1339 25 fwd complex [cytoplasm]

13662. r_1339_25_rvs_complex_formation
   KLMA_80101_folding [cell envelope] => r 1339 25 rvs complex [cytoplasm]

13663. r_1343_25_fwd_complex_formation
   KLMA_80101_folding [cell envelope] => r 1343 25 fwd complex [cytoplasm]

13664. r_1343_25_rvs_complex_formation
   KLMA_80101_folding [cell envelope] => r 1343 25 rvs complex [cytoplasm]

13665. r_1344_25_fwd_complex_formation
   KLMA_80101_folding [cell envelope] => r 1344 25 fwd complex [cytoplasm]

13666. r_1344_25_rvs_complex_formation
   KLMA_80101_folding [cell envelope] => r 1344 25 rvs complex [cytoplasm]

13667. r_1350_25_fwd_complex_formation
   KLMA_80101_folding [cell envelope] => r 1350 25 fwd complex [cytoplasm]

13668. r_1350_25_rvs_complex_formation
   KLMA_80101_folding [cell envelope] => r 1350 25 rvs complex [cytoplasm]

13669. r_1355_25_fwd_complex_formation
   KLMA_80101_folding [cell envelope] => r 1355 25 fwd complex [cytoplasm]

13670. r_1355_25_rvs_complex_formation
   KLMA_80101_folding [cell envelope] => r 1355 25 rvs complex [cytoplasm]

13671. r_1380_23_fwd_complex_formation
   KLMA_80101_folding [cell envelope] => r 1380 23 fwd complex [cytoplasm]

13672. r_1380_23_rvs_complex_formation
   KLMA_80101_folding [cell envelope] => r 1380 23 rvs complex [cytoplasm]

13673. r_1381_23_fwd_complex_formation
   KLMA_80101_folding [cell envelope] => r 1381 23 fwd complex [cytoplasm]

13674. r_1381_23_rvs_complex_formation
   KLMA_80101_folding [cell envelope] => r 1381 23 rvs complex [cytoplasm]

13675. r_1382_26_fwd_complex_formation
   KLMA_80101_folding [cell envelope] => r 1382 26 fwd complex [cytoplasm]

13676. r_1382_26_rvs_complex_formation
   KLMA_80101_folding [cell envelope] => r 1382 26 rvs complex [cytoplasm]

13677. r_1390_25_fwd_complex_formation
   KLMA_80101_folding [cell envelope] => r 1390 25 fwd complex [cytoplasm]

13678. r_1390_25_rvs_complex_formation
   KLMA_80101_folding [cell envelope] => r 1390 25 rvs complex [cytoplasm]

13679. r_1392_16_fwd_complex_formation
   KLMA_80101_folding [cell envelope] => r 1392 16 fwd complex [cytoplasm]

13680. r_1392_16_rvs_complex_formation
   KLMA_80101_folding [cell envelope] => r 1392 16 rvs complex [cytoplasm]

13681. r_1395_15_fwd_complex_formation
   KLMA_80101_folding [cell envelope] => r 1395 15 fwd complex [cytoplasm]

13682. r_1395_15_rvs_complex_formation
   KLMA_80101_folding [cell envelope] => r 1395 15 rvs complex [cytoplasm]

13683. r_1398_25_fwd_complex_formation
   KLMA_80101_folding [cell envelope] => r 1398 25 fwd complex [cytoplasm]

13684. r_1398_25_rvs_complex_formation
   KLMA_80101_folding [cell envelope] => r 1398 25 rvs complex [cytoplasm]

13685. r_1562_27_fwd_complex_formation
   KLMA_80101_folding [cell envelope] => r 1562 27 fwd complex [cytoplasm]

13686. r_1562_27_rvs_complex_formation
   KLMA_80101_folding [cell envelope] => r 1562 27 rvs complex [cytoplasm]

13687. r_1568_27_fwd_complex_formation
   KLMA_80101_folding [cell envelope] => r 1568 27 fwd complex [cytoplasm]

13688. r_1568_27_rvs_complex_formation
   KLMA_80101_folding [cell envelope] => r 1568 27 rvs complex [cytoplasm]

13689. r_1569_27_fwd_complex_formation
   KLMA_80101_folding [cell envelope] => r 1569 27 fwd complex [cytoplasm]

13690. r_1569_27_rvs_complex_formation
   KLMA_80101_folding [cell envelope] => r 1569 27 rvs complex [cytoplasm]

13691. KLMA_80106 Signal peptidase (KLMA_80106_co_translation_TC_sec_SPC_complex)
   H2O [cytoplasm] + KLMA 80106 translocate 3 [cytoplasm] => KLMA_80106 [endoplasmic reticulum] + KLMA_80106_sp [endoplasmic reticulum]

13692. KLMA_80106_ERNG_NG_OSTC_complex ER N-glycosylation (KLMA_80106_ERNG_NG_sec_OSTC_complex)
   2 Glucose(3)Mannose(9)GlucoseNAc(2)-PP-dolichol [endoplasmic reticulum] + KLMA_80106 [endoplasmic reticulum] => 2 dolichyl phosphate[endoplasmic reticulum] + KLMA_80106_G3M9 [endoplasmic reticulum]

13693. KLMA_80106_export sp to cytosol (KLMA_80106_export_sp_to_c)
   KLMA_80106_sp [endoplasmic reticulum] => KLMA 80106 sp [cytoplasm]

13694. KLMA_80106_M9_Survaliancecplx formation of misfoled protein_Yos9p_Hrd1p_Hrd3p (KLMA_80106_ERADL_sec_Sbh1p_Sss1p_Ssh1p_Cdc48p_Ubx2p_Ufd1p_Npl4p_complex)
   8 Ubiquitin for Transfer [cytoplasm] + KLMA_80106_M9_misf_G5 [endoplasmic reticulum] => 8 Ubiquitin [cytoplasm] + KLMA 80106 M9 misf G6 [cytoplasm]

13695. KLMA 80106 M9 ERAD sec Dsk2p Rad23p Png1p Uba1p complex (KLMA_80106_ERAD7A_sec_Dsk2p_Rad23p_Png1p_Uba1p_complex)
   KLMA 80106 M9 misf G6 [cytoplasm] => 4 N-acetyl-alpha-D-glucosamine 1-phosphate [cytoplasm] + 14 D-mannose [endoplasmic reticulum] + KLMA 80106 misfolding [cytoplasm]

13696. KLMA 80106 M8 GNG G4 mature LDSV Arf1p Sec3p Sec5p Sec6p Sec8p Sec10p Sec15p Exo70p Exo84p Sec4p Chc1p Clc1p (KLMA_80106_LDSV_sec_Arf1p_Sec3p_Sec5p_Sec6p_Sec8p_Sec10p_Sec15p_Exo70p_Exo84p_Sec4p_Chc1p_Clc1p_complex)
   H2O [cytoplasm] + GTP [cytoplasm] + KLMA 80106 M8 GNG G4 mature[Golgi] [Golgi] => H+ [cytoplasm] + phosphate [cytoplasm] + GDP [cytoplasm] + KLMA_80106_folding [cell envelope]

13697. r_1405_3_fwd_complex_formation
   KLMA_80106_folding [cell envelope] => r 1405 3 fwd complex [cytoplasm]

13698. r_1405_3_rvs_complex_formation
   KLMA_80106_folding [cell envelope] => r 1405 3 rvs complex [cytoplasm]

13699. r_1407_3_fwd_complex_formation
   KLMA_80106_folding [cell envelope] => r 1407 3 fwd complex [cytoplasm]

13700. r_1407_3_rvs_complex_formation
   KLMA_80106_folding [cell envelope] => r 1407 3 rvs complex [cytoplasm]

13701. r_1409_3_fwd_complex_formation
   KLMA_80106_folding [cell envelope] => r 1409 3 fwd complex [cytoplasm]

13702. r_1409_3_rvs_complex_formation
   KLMA_80106_folding [cell envelope] => r 1409 3 rvs complex [cytoplasm]

13703. r_1418_4_fwd_complex_formation
   KLMA_80106_folding [cell envelope] => r 1418 4 fwd complex [cytoplasm]

13704. r_1418_4_rvs_complex_formation
   KLMA_80106_folding [cell envelope] => r 1418 4 rvs complex [cytoplasm]

13705. r_1419_3_fwd_complex_formation
   KLMA_80106_folding [cell envelope] => r 1419 3 fwd complex [cytoplasm]

13706. r_1419_3_rvs_complex_formation
   KLMA_80106_folding [cell envelope] => r 1419 3 rvs complex [cytoplasm]

13707. r_1424_4_fwd_complex_formation
   KLMA_80106_folding [cell envelope] => r 1424 4 fwd complex [cytoplasm]

13708. r_1424_4_rvs_complex_formation
   KLMA_80106_folding [cell envelope] => r 1424 4 rvs complex [cytoplasm]

13709. r_1425_11_fwd_complex_formation
   KLMA_80106_folding [cell envelope] => r 1425 11 fwd complex [cytoplasm]

13710. r_1425_11_rvs_complex_formation
   KLMA_80106_folding [cell envelope] => r 1425 11 rvs complex [cytoplasm]

13711. r_1430_3_fwd_complex_formation
   KLMA_80106_folding [cell envelope] => r 1430 3 fwd complex [cytoplasm]

13712. r_1430_3_rvs_complex_formation
   KLMA_80106_folding [cell envelope] => r 1430 3 rvs complex [cytoplasm]

13713. r_1431_3_fwd_complex_formation
   KLMA_80106_folding [cell envelope] => r 1431 3 fwd complex [cytoplasm]

13714. r_1431_3_rvs_complex_formation
   KLMA_80106_folding [cell envelope] => r 1431 3 rvs complex [cytoplasm]

13715. r_1442_3_fwd_complex_formation
   KLMA_80106_folding [cell envelope] => r 1442 3 fwd complex [cytoplasm]

13716. r_1442_3_rvs_complex_formation
   KLMA_80106_folding [cell envelope] => r 1442 3 rvs complex [cytoplasm]

13717. r_1448_2_fwd_complex_formation
   KLMA_80106_folding [cell envelope] => r 1448 2 fwd complex [cytoplasm]

13718. r_1448_2_rvs_complex_formation
   KLMA_80106_folding [cell envelope] => r 1448 2 rvs complex [cytoplasm]

13719. r_1449_2_fwd_complex_formation
   KLMA_80106_folding [cell envelope] => r 1449 2 fwd complex [cytoplasm]

13720. r_1449_2_rvs_complex_formation
   KLMA_80106_folding [cell envelope] => r 1449 2 rvs complex [cytoplasm]

13721. r_1457_10_fwd_complex_formation
   KLMA_80106_folding [cell envelope] => r 1457 10 fwd complex [cytoplasm]

13722. r_1457_10_rvs_complex_formation
   KLMA_80106_folding [cell envelope] => r 1457 10 rvs complex [cytoplasm]

13723. r_1480_3_fwd_complex_formation
   KLMA_80106_folding [cell envelope] => r 1480 3 fwd complex [cytoplasm]

13724. r_1480_3_rvs_complex_formation
   KLMA_80106_folding [cell envelope] => r 1480 3 rvs complex [cytoplasm]

13725. r_1495_3_fwd_complex_formation
   KLMA_80106_folding [cell envelope] => r 1495 3 fwd complex [cytoplasm]

13726. r_1495_3_rvs_complex_formation
   KLMA_80106_folding [cell envelope] => r 1495 3 rvs complex [cytoplasm]

13727. r_1496_3_fwd_complex_formation
   KLMA_80106_folding [cell envelope] => r 1496 3 fwd complex [cytoplasm]

13728. r_1496_3_rvs_complex_formation
   KLMA_80106_folding [cell envelope] => r 1496 3 rvs complex [cytoplasm]

13729. KLMA_80122 Signal peptidase (KLMA_80122_co_translation_TC_sec_SPC_complex)
   H2O [cytoplasm] + KLMA 80122 translocate 3 [cytoplasm] => KLMA_80122 [endoplasmic reticulum] + KLMA_80122_sp [endoplasmic reticulum]

13730. KLMA_80122_export sp to cytosol (KLMA_80122_export_sp_to_c)
   KLMA_80122_sp [endoplasmic reticulum] => KLMA 80122 sp [cytoplasm]

13731. KLMA_80122_GPI_G6_OG_M1_M9_Survaliancecplx formation of misfoled protein_Yos9p_Hrd1p_Hrd3p (KLMA_80122_ERADL_sec_Sbh1p_Sss1p_Ssh1p_Cdc48p_Ubx2p_Ufd1p_Npl4p_complex)
   8 Ubiquitin for Transfer [cytoplasm] + KLMA_80122_GPI_G6_OG_M1_M9_misf_G5 [endoplasmic reticulum] => 8 Ubiquitin [cytoplasm] + KLMA 80122 GPI G6 OG M1 M9 misf G6 [cytoplasm]

13732. KLMA 80122 GPI G6 OG M1 M9 ERAD sec Dsk2p Rad23p Png1p Uba1p complex (KLMA_80122_ERAD7A_sec_Dsk2p_Rad23p_Png1p_Uba1p_complex)
   KLMA 80122 GPI G6 OG M1 M9 misf G6 [cytoplasm] => 2 N-acetyl-alpha-D-glucosamine 1-phosphate [cytoplasm] + 8 D-mannose [endoplasmic reticulum] + KLMA 80122 misfolding [cytoplasm]

13733. KLMA_80122_GPI_G6_OG_M1_M8_GNG_G4_GOG_G2_mature_Direct vacuol transit pathway_Apl6p_Aps3p_Apm3p_Apl5p_Vam3p_Clc1p_Chc1p_Arf1p_Swa2p_Vps1p (KLMA_80122_ALPtransport_sec_Apl6p_Aps3p_Apm3p_Apl5p_Vam3p_Clc1p_Chc1p_Arf1p_Swa2p_Vps1p_complex)
   4 H2O [cytoplasm] + 4 GTP [cytoplasm] + KLMA 80122 GPI G6 OG M1 M8 GNG G4 GOG G2 mature[Golgi] [Golgi] => 4 H+ [cytoplasm] + 4 phosphate [cytoplasm] + 4 GDP [cytoplasm] + KLMA_80122_folding [vacuolar membrane]

13734. r_1318_7_complex_formation
   KLMA_80122_folding [vacuolar membrane] => r 1318 7 complex [cytoplasm]

13735. r_1319_7_fwd_complex_formation
   KLMA_80122_folding [vacuolar membrane] => r 1319 7 fwd complex [cytoplasm]

13736. r_1319_7_rvs_complex_formation
   KLMA_80122_folding [vacuolar membrane] => r 1319 7 rvs complex [cytoplasm]

13737. r_1327_7_complex_formation
   KLMA_80122_folding [vacuolar membrane] => r 1327 7 complex [cytoplasm]

13738. r_1330_7_complex_formation
   KLMA_80122_folding [vacuolar membrane] => r 1330 7 complex [cytoplasm]

13739. r_1342_7_complex_formation
   KLMA_80122_folding [vacuolar membrane] => r 1342 7 complex [cytoplasm]

13740. r_1354_7_complex_formation
   KLMA_80122_folding [vacuolar membrane] => r 1354 7 complex [cytoplasm]

13741. r_1356_5_complex_formation
   KLMA_80122_folding [vacuolar membrane] => r 1356 5 complex [cytoplasm]

13742. r_1357_8_complex_formation
   KLMA_80122_folding [vacuolar membrane] => r 1357 8 complex [cytoplasm]

13743. r_1358_3_complex_formation
   KLMA_80122_folding [vacuolar membrane] => r 1358 3 complex [cytoplasm]

13744. r_1361_7_complex_formation
   KLMA_80122_folding [vacuolar membrane] => r 1361 7 complex [cytoplasm]

13745. r_1362_5_complex_formation
   KLMA_80122_folding [vacuolar membrane] => r 1362 5 complex [cytoplasm]

13746. r_1363_8_complex_formation
   KLMA_80122_folding [vacuolar membrane] => r 1363 8 complex [cytoplasm]

13747. r_1364_7_complex_formation
   KLMA_80122_folding [vacuolar membrane] => r 1364 7 complex [cytoplasm]

13748. r_1365_7_complex_formation
   KLMA_80122_folding [vacuolar membrane] => r 1365 7 complex [cytoplasm]

13749. r_1367_8_complex_formation
   KLMA_80122_folding [vacuolar membrane] => r 1367 8 complex [cytoplasm]

13750. r_1368_5_complex_formation
   KLMA_80122_folding [vacuolar membrane] => r 1368 5 complex [cytoplasm]

13751. r_1369_7_complex_formation
   KLMA_80122_folding [vacuolar membrane] => r 1369 7 complex [cytoplasm]

13752. r_1371_7_complex_formation
   KLMA_80122_folding [vacuolar membrane] => r 1371 7 complex [cytoplasm]

13753. r_1373_7_complex_formation
   KLMA_80122_folding [vacuolar membrane] => r 1373 7 complex [cytoplasm]

13754. r_1374_7_complex_formation
   KLMA_80122_folding [vacuolar membrane] => r 1374 7 complex [cytoplasm]

13755. r_1375_7_complex_formation
   KLMA_80122_folding [vacuolar membrane] => r 1375 7 complex [cytoplasm]

13756. r_1376_7_complex_formation
   KLMA_80122_folding [vacuolar membrane] => r 1376 7 complex [cytoplasm]

13757. r_1377_8_complex_formation
   KLMA_80122_folding [vacuolar membrane] => r 1377 8 complex [cytoplasm]

13758. r_1378_8_complex_formation
   KLMA_80122_folding [vacuolar membrane] => r 1378 8 complex [cytoplasm]

13759. r_1379_7_complex_formation
   KLMA_80122_folding [vacuolar membrane] => r 1379 7 complex [cytoplasm]

13760. r_1401_7_complex_formation
   KLMA_80122_folding [vacuolar membrane] => r 1401 7 complex [cytoplasm]

13761. r_1402_7_complex_formation
   KLMA_80122_folding [vacuolar membrane] => r 1402 7 complex [cytoplasm]

13762. r_1403_7_complex_formation
   KLMA_80122_folding [vacuolar membrane] => r 1403 7 complex [cytoplasm]

13763. r_1559_7_complex_formation
   KLMA_80122_folding [vacuolar membrane] => r 1559 7 complex [cytoplasm]

13764. r_1560_7_complex_formation
   KLMA_80122_folding [vacuolar membrane] => r 1560 7 complex [cytoplasm]

13765. KLMA_80123 Signal peptidase (KLMA_80123_co_translation_TC_sec_SPC_complex)
   H2O [cytoplasm] + KLMA 80123 translocate 3 [cytoplasm] => KLMA_80123 [endoplasmic reticulum] + KLMA_80123_sp [endoplasmic reticulum]

13766. KLMA_80123_ERNG_NG_OSTC_complex ER N-glycosylation (KLMA_80123_ERNG_NG_sec_OSTC_complex)
   Glucose(3)Mannose(9)GlucoseNAc(2)-PP-dolichol [endoplasmic reticulum] + KLMA_80123 [endoplasmic reticulum] => dolichyl phosphate[endoplasmic reticulum] + KLMA_80123_G3M9 [endoplasmic reticulum]

13767. KLMA_80123_export sp to cytosol (KLMA_80123_export_sp_to_c)
   KLMA_80123_sp [endoplasmic reticulum] => KLMA 80123 sp [cytoplasm]

13768. KLMA_80123_M9_Survaliancecplx formation of misfoled protein_Yos9p_Hrd1p_Hrd3p (KLMA_80123_ERADL_sec_Sbh1p_Sss1p_Ssh1p_Cdc48p_Ubx2p_Ufd1p_Npl4p_complex)
   8 Ubiquitin for Transfer [cytoplasm] + KLMA_80123_M9_misf_G5 [endoplasmic reticulum] => 8 Ubiquitin [cytoplasm] + KLMA 80123 M9 misf G6 [cytoplasm]

13769. KLMA 80123 M9 ERAD sec Dsk2p Rad23p Png1p Uba1p complex (KLMA_80123_ERAD7A_sec_Dsk2p_Rad23p_Png1p_Uba1p_complex)
   KLMA 80123 M9 misf G6 [cytoplasm] => 2 N-acetyl-alpha-D-glucosamine 1-phosphate [cytoplasm] + 7 D-mannose [endoplasmic reticulum] + KLMA 80123 misfolding [cytoplasm]

13770. KLMA 80123 M8 GNG G4 mature LDSV Arf1p Sec3p Sec5p Sec6p Sec8p Sec10p Sec15p Exo70p Exo84p Sec4p Chc1p Clc1p (KLMA_80123_LDSV_sec_Arf1p_Sec3p_Sec5p_Sec6p_Sec8p_Sec10p_Sec15p_Exo70p_Exo84p_Sec4p_Chc1p_Clc1p_complex)
   H2O [cytoplasm] + GTP [cytoplasm] + KLMA 80123 M8 GNG G4 mature[Golgi] [Golgi] => H+ [cytoplasm] + phosphate [cytoplasm] + GDP [cytoplasm] + KLMA_80123_folding [cell envelope]

13771. r_0402_2_complex_formation
   KLMA_80123_folding [cell envelope] => r 0402 2 complex [cytoplasm]

13772. Importing KLMA_80130 into m (KLMA_80130_importing_m)
   KLMA 80130 peptide [cytoplasm] => KLMA 80130 peptide [mitochondrion]

13773. export KLMA_80130 subunit from m (KLMA_80130_subunit_export_m)
   KLMA 80130 subunit [mitochondrion] => KLMA 80130 subunit [cytoplasm]

13774. Importing KLMA_80139 into m (KLMA_80139_importing_m)
   KLMA 80139 peptide [cytoplasm] => KLMA 80139 peptide [mitochondrion]

13775. export KLMA_80139 subunit from m (KLMA_80139_subunit_export_m)
   KLMA 80139 subunit [mitochondrion] => KLMA 80139 subunit [cytoplasm]

13776. KLMA_80151 Signal peptidase (KLMA_80151_co_translation_TC_sec_SPC_complex)
   H2O [cytoplasm] + KLMA 80151 translocate 3 [cytoplasm] => KLMA_80151 [endoplasmic reticulum] + KLMA_80151_sp [endoplasmic reticulum]

13777. KLMA_80151_ERNG_NG_OSTC_complex ER N-glycosylation (KLMA_80151_ERNG_NG_sec_OSTC_complex)
   3 Glucose(3)Mannose(9)GlucoseNAc(2)-PP-dolichol [endoplasmic reticulum] + KLMA_80151 [endoplasmic reticulum] => 3 dolichyl phosphate[endoplasmic reticulum] + KLMA_80151_G3M9 [endoplasmic reticulum]

13778. KLMA_80151_export sp to cytosol (KLMA_80151_export_sp_to_c)
   KLMA_80151_sp [endoplasmic reticulum] => KLMA 80151 sp [cytoplasm]

13779. KLMA_80151_M9_Survaliancecplx formation of misfoled protein_Yos9p_Hrd1p_Hrd3p (KLMA_80151_ERADL_sec_Sbh1p_Sss1p_Ssh1p_Cdc48p_Ubx2p_Ufd1p_Npl4p_complex)
   8 Ubiquitin for Transfer [cytoplasm] + KLMA_80151_M9_misf_G5 [endoplasmic reticulum] => 8 Ubiquitin [cytoplasm] + KLMA 80151 M9 misf G6 [cytoplasm]

13780. KLMA 80151 M9 ERAD sec Dsk2p Rad23p Png1p Uba1p complex (KLMA_80151_ERAD7A_sec_Dsk2p_Rad23p_Png1p_Uba1p_complex)
   KLMA 80151 M9 misf G6 [cytoplasm] => 6 N-acetyl-alpha-D-glucosamine 1-phosphate [cytoplasm] + 21 D-mannose [endoplasmic reticulum] + KLMA 80151 misfolding [cytoplasm]

13781. KLMA 80151 M8 GNG G4 mature GLER COPI formation Arf1p Gea1p Gea2p Rer1p Erd2p Cop1p Sec26p Sec27p Sec21p Ret2p Sec28p Ret3p (KLMA_80151_GLER_COPI_formation_sec_Arf1p_Gea1p_Gea2p_Rer1p_Erd2p_Cop1p_Sec26p_Sec27p_Sec21p_Ret2p_Sec28p_Ret3p_complex)
   2 H2O [cytoplasm] + 2 GTP [cytoplasm] + KLMA 80151 M8 GNG G4 mature[Golgi] [Golgi] => 2 H+ [cytoplasm] + 2 phosphate [cytoplasm] + 2 GDP [cytoplasm] + KLMA 80151 M8 GNG G4 mature COPI G1 [cytoplasm]

13782. KLMA 80151 M8 GNG G4 mature GLER COPI uncoating and fission Rer1p Ret2p Cop1p Sec27p Sec21p Bet1p (KLMA_80151_GLER_COPI_uncoating_and_fission_sec_Rer1p_Ret2p_Cop1p_Sec27p_Sec21p_Bet1p_complex)
   KLMA 80151 M8 GNG G4 mature COPI G1 [cytoplasm] => KLMA_80151_mature [endoplasmic reticulum]

13783. KLMA_80151_M8_GNG_G4_mature_GLER3_final demand (KLMA_80151_GLER3_Final_demand)
   KLMA_80151_mature [endoplasmic reticulum] => KLMA_80151_folding [endoplasmic reticulum membrane]

13784. r_0883_fwd_complex_formation
   KLMA_80151_folding [endoplasmic reticulum membrane] => r 0883 fwd complex [cytoplasm]

13785. r_0883_rvs_complex_formation
   KLMA_80151_folding [endoplasmic reticulum membrane] => r 0883 rvs complex [cytoplasm]

13786. r_0884_fwd_complex_formation
   KLMA_80151_folding [endoplasmic reticulum membrane] => r 0884 fwd complex [cytoplasm]

13787. r_0884_rvs_complex_formation
   KLMA_80151_folding [endoplasmic reticulum membrane] => r 0884 rvs complex [cytoplasm]

13788. Importing KLMA_80159 into m (KLMA_80159_importing_m)
   KLMA 80159 peptide [cytoplasm] => KLMA 80159 peptide [mitochondrion]

13789. export KLMA_80159 subunit from m (KLMA_80159_subunit_export_m)
   KLMA 80159 subunit [mitochondrion] => KLMA 80159 subunit [cytoplasm]

13790. KLMA_80174_Post_translation_PSTA_sec_BIP_NEFS_complex
   14 ATP [cytoplasm] + 14 H2O [cytoplasm] + KLMA 80174 translocate 3 [cytoplasm] => 14 H+ [cytoplasm] + 14 ADP [cytoplasm] + 14 phosphate [cytoplasm] + KLMA_80174 [endoplasmic reticulum]

13791. KLMA_80174_Survaliancecplx formation of misfoled protein_Yos9p_Hrd1p_Hrd3p (KLMA_80174_ERADL_sec_Sbh1p_Sss1p_Ssh1p_Cdc48p_Ubx2p_Ufd1p_Npl4p_complex)
   8 Ubiquitin for Transfer [cytoplasm] + KLMA_80174_misf_G5 [endoplasmic reticulum] => 8 Ubiquitin [cytoplasm] + KLMA 80174 misf G6 [cytoplasm]

13792. KLMA 80174 mature LDSV Arf1p Sec3p Sec5p Sec6p Sec8p Sec10p Sec15p Exo70p Exo84p Sec4p Chc1p Clc1p (KLMA_80174_LDSV_sec_Arf1p_Sec3p_Sec5p_Sec6p_Sec8p_Sec10p_Sec15p_Exo70p_Exo84p_Sec4p_Chc1p_Clc1p_complex)
   H2O [cytoplasm] + GTP [cytoplasm] + KLMA 80174 mature[Golgi] [Golgi] => H+ [cytoplasm] + phosphate [cytoplasm] + GDP [cytoplasm] + KLMA_80174_folding [cell envelope]

13793. r_1415_1_fwd_complex_formation
   KLMA_80174_folding [cell envelope] => r 1415 1 fwd complex [cytoplasm]

13794. r_1415_1_rvs_complex_formation
   KLMA_80174_folding [cell envelope] => r 1415 1 rvs complex [cytoplasm]

13795. r_1425_2_fwd_complex_formation
   KLMA_80174_folding [cell envelope] => r 1425 2 fwd complex [cytoplasm]

13796. r_1425_2_rvs_complex_formation
   KLMA_80174_folding [cell envelope] => r 1425 2 rvs complex [cytoplasm]

13797. r_1435_1_fwd_complex_formation
   KLMA_80174_folding [cell envelope] => r 1435 1 fwd complex [cytoplasm]

13798. r_1435_1_rvs_complex_formation
   KLMA_80174_folding [cell envelope] => r 1435 1 rvs complex [cytoplasm]

13799. r_1436_1_fwd_complex_formation
   KLMA_80174_folding [cell envelope] => r 1436 1 fwd complex [cytoplasm]

13800. r_1436_1_rvs_complex_formation
   KLMA_80174_folding [cell envelope] => r 1436 1 rvs complex [cytoplasm]

13801. r_1441_1_fwd_complex_formation
   KLMA_80174_folding [cell envelope] => r 1441 1 fwd complex [cytoplasm]

13802. r_1441_1_rvs_complex_formation
   KLMA_80174_folding [cell envelope] => r 1441 1 rvs complex [cytoplasm]

13803. r_1451_1_fwd_complex_formation
   KLMA_80174_folding [cell envelope] => r 1451 1 fwd complex [cytoplasm]

13804. r_1451_1_rvs_complex_formation
   KLMA_80174_folding [cell envelope] => r 1451 1 rvs complex [cytoplasm]

13805. r_1452_2_fwd_complex_formation
   KLMA_80174_folding [cell envelope] => r 1452 2 fwd complex [cytoplasm]

13806. r_1452_2_rvs_complex_formation
   KLMA_80174_folding [cell envelope] => r 1452 2 rvs complex [cytoplasm]

13807. r_1453_1_fwd_complex_formation
   KLMA_80174_folding [cell envelope] => r 1453 1 fwd complex [cytoplasm]

13808. r_1453_1_rvs_complex_formation
   KLMA_80174_folding [cell envelope] => r 1453 1 rvs complex [cytoplasm]

13809. r_1454_1_fwd_complex_formation
   KLMA_80174_folding [cell envelope] => r 1454 1 fwd complex [cytoplasm]

13810. r_1454_1_rvs_complex_formation
   KLMA_80174_folding [cell envelope] => r 1454 1 rvs complex [cytoplasm]

13811. r_1455_2_fwd_complex_formation
   KLMA_80174_folding [cell envelope] => r 1455 2 fwd complex [cytoplasm]

13812. r_1455_2_rvs_complex_formation
   KLMA_80174_folding [cell envelope] => r 1455 2 rvs complex [cytoplasm]

13813. r_1456_1_fwd_complex_formation
   KLMA_80174_folding [cell envelope] => r 1456 1 fwd complex [cytoplasm]

13814. r_1456_1_rvs_complex_formation
   KLMA_80174_folding [cell envelope] => r 1456 1 rvs complex [cytoplasm]

13815. r_1457_2_fwd_complex_formation
   KLMA_80174_folding [cell envelope] => r 1457 2 fwd complex [cytoplasm]

13816. r_1457_2_rvs_complex_formation
   KLMA_80174_folding [cell envelope] => r 1457 2 rvs complex [cytoplasm]

13817. r_1458_1_fwd_complex_formation
   KLMA_80174_folding [cell envelope] => r 1458 1 fwd complex [cytoplasm]

13818. r_1458_1_rvs_complex_formation
   KLMA_80174_folding [cell envelope] => r 1458 1 rvs complex [cytoplasm]

13819. r_1459_1_fwd_complex_formation
   KLMA_80174_folding [cell envelope] => r 1459 1 fwd complex [cytoplasm]

13820. r_1459_1_rvs_complex_formation
   KLMA_80174_folding [cell envelope] => r 1459 1 rvs complex [cytoplasm]

13821. r_1460_2_fwd_complex_formation
   KLMA_80174_folding [cell envelope] => r 1460 2 fwd complex [cytoplasm]

13822. r_1460_2_rvs_complex_formation
   KLMA_80174_folding [cell envelope] => r 1460 2 rvs complex [cytoplasm]

13823. r_1461_1_fwd_complex_formation
   KLMA_80174_folding [cell envelope] => r 1461 1 fwd complex [cytoplasm]

13824. r_1461_1_rvs_complex_formation
   KLMA_80174_folding [cell envelope] => r 1461 1 rvs complex [cytoplasm]

13825. r_1464_2_fwd_complex_formation
   KLMA_80174_folding [cell envelope] => r 1464 2 fwd complex [cytoplasm]

13826. r_1464_2_rvs_complex_formation
   KLMA_80174_folding [cell envelope] => r 1464 2 rvs complex [cytoplasm]

13827. r_1465_1_fwd_complex_formation
   KLMA_80174_folding [cell envelope] => r 1465 1 fwd complex [cytoplasm]

13828. r_1465_1_rvs_complex_formation
   KLMA_80174_folding [cell envelope] => r 1465 1 rvs complex [cytoplasm]

13829. r_1467_2_fwd_complex_formation
   KLMA_80174_folding [cell envelope] => r 1467 2 fwd complex [cytoplasm]

13830. r_1467_2_rvs_complex_formation
   KLMA_80174_folding [cell envelope] => r 1467 2 rvs complex [cytoplasm]

13831. r_1468_1_fwd_complex_formation
   KLMA_80174_folding [cell envelope] => r 1468 1 fwd complex [cytoplasm]

13832. r_1468_1_rvs_complex_formation
   KLMA_80174_folding [cell envelope] => r 1468 1 rvs complex [cytoplasm]

13833. r_1469_1_fwd_complex_formation
   KLMA_80174_folding [cell envelope] => r 1469 1 fwd complex [cytoplasm]

13834. r_1469_1_rvs_complex_formation
   KLMA_80174_folding [cell envelope] => r 1469 1 rvs complex [cytoplasm]

13835. r_1471_1_fwd_complex_formation
   KLMA_80174_folding [cell envelope] => r 1471 1 fwd complex [cytoplasm]

13836. r_1471_1_rvs_complex_formation
   KLMA_80174_folding [cell envelope] => r 1471 1 rvs complex [cytoplasm]

13837. r_1472_1_fwd_complex_formation
   KLMA_80174_folding [cell envelope] => r 1472 1 fwd complex [cytoplasm]

13838. r_1472_1_rvs_complex_formation
   KLMA_80174_folding [cell envelope] => r 1472 1 rvs complex [cytoplasm]

13839. r_1473_1_fwd_complex_formation
   KLMA_80174_folding [cell envelope] => r 1473 1 fwd complex [cytoplasm]

13840. r_1473_1_rvs_complex_formation
   KLMA_80174_folding [cell envelope] => r 1473 1 rvs complex [cytoplasm]

13841. r_1474_1_fwd_complex_formation
   KLMA_80174_folding [cell envelope] => r 1474 1 fwd complex [cytoplasm]

13842. r_1474_1_rvs_complex_formation
   KLMA_80174_folding [cell envelope] => r 1474 1 rvs complex [cytoplasm]

13843. KLMA_80179_Post_translation_PSTA_sec_BIP_NEFS_complex
   13 ATP [cytoplasm] + 13 H2O [cytoplasm] + KLMA 80179 translocate 3 [cytoplasm] => 13 H+ [cytoplasm] + 13 ADP [cytoplasm] + 13 phosphate [cytoplasm] + KLMA_80179 [endoplasmic reticulum]

13844. KLMA_80179_Survaliancecplx formation of misfoled protein_Yos9p_Hrd1p_Hrd3p (KLMA_80179_ERADL_sec_Sbh1p_Sss1p_Ssh1p_Cdc48p_Ubx2p_Ufd1p_Npl4p_complex)
   8 Ubiquitin for Transfer [cytoplasm] + KLMA_80179_misf_G5 [endoplasmic reticulum] => 8 Ubiquitin [cytoplasm] + KLMA 80179 misf G6 [cytoplasm]

13845. KLMA 80179 mature LDSV Arf1p Sec3p Sec5p Sec6p Sec8p Sec10p Sec15p Exo70p Exo84p Sec4p Chc1p Clc1p (KLMA_80179_LDSV_sec_Arf1p_Sec3p_Sec5p_Sec6p_Sec8p_Sec10p_Sec15p_Exo70p_Exo84p_Sec4p_Chc1p_Clc1p_complex)
   H2O [cytoplasm] + GTP [cytoplasm] + KLMA 80179 mature[Golgi] [Golgi] => H+ [cytoplasm] + phosphate [cytoplasm] + GDP [cytoplasm] + KLMA_80179_folding [cell envelope]

13846. r_1703_5_complex_formation
   KLMA_80179_folding [cell envelope] => r 1703 5 complex [cytoplasm]

13847. KLMA_80185 Signal peptidase (KLMA_80185_co_translation_TC_sec_SPC_complex)
   H2O [cytoplasm] + KLMA 80185 translocate 3 [cytoplasm] => KLMA_80185 [endoplasmic reticulum] + KLMA_80185_sp [endoplasmic reticulum]

13848. KLMA_80185_export sp to cytosol (KLMA_80185_export_sp_to_c)
   KLMA_80185_sp [endoplasmic reticulum] => KLMA 80185 sp [cytoplasm]

13849. KLMA_80185_Survaliancecplx formation of misfoled protein_Yos9p_Hrd1p_Hrd3p (KLMA_80185_ERADL_sec_Sbh1p_Sss1p_Ssh1p_Cdc48p_Ubx2p_Ufd1p_Npl4p_complex)
   8 Ubiquitin for Transfer [cytoplasm] + KLMA_80185_misf_G5 [endoplasmic reticulum] => 8 Ubiquitin [cytoplasm] + KLMA 80185 misf G6 [cytoplasm]

13850. KLMA 80185 mature HDSVI Arf1p Pep12p Swa2p Chc1p Clc1p Apl4p Apl2p Apm1p Aps1p (KLMA_80185_HDSVI_sec_Arf1p_Pep12p_Swa2p_Chc1p_Clc1p_Apl4p_Apl2p_Apm1p_Aps1p_complex)
   H2O [cytoplasm] + GTP [cytoplasm] + KLMA 80185 mature[Golgi] [Golgi] => H+ [cytoplasm] + phosphate [cytoplasm] + GDP [cytoplasm] + KLMA_80185_mature [cell envelope]

13851. KLMA 80185 mature HDSVII Vps1p Chc1p Clc1p (KLMA_80185_HDSVII_sec_Vps1p_Chc1p_Clc1p_complex)
   H2O [cytoplasm] + GTP [cytoplasm] + KLMA_80185_mature [cell envelope] => H+ [cytoplasm] + phosphate [cytoplasm] + GDP [cytoplasm] + KLMA 80185 folding [extracellular]

13852. r_0111_1_complex_formation
   KLMA 80185 folding [extracellular] => r 0111 1 complex [cytoplasm]

13853. KLMA_80197 Signal peptidase (KLMA_80197_co_translation_TC_sec_SPC_complex)
   H2O [cytoplasm] + KLMA 80197 translocate 3 [cytoplasm] => KLMA_80197 [endoplasmic reticulum] + KLMA_80197_sp [endoplasmic reticulum]

13854. KLMA_80197_ERNG_NG_OSTC_complex ER N-glycosylation (KLMA_80197_ERNG_NG_sec_OSTC_complex)
   9 Glucose(3)Mannose(9)GlucoseNAc(2)-PP-dolichol [endoplasmic reticulum] + KLMA_80197 [endoplasmic reticulum] => 9 dolichyl phosphate[endoplasmic reticulum] + KLMA_80197_G3M9 [endoplasmic reticulum]

13855. KLMA_80197_export sp to cytosol (KLMA_80197_export_sp_to_c)
   KLMA_80197_sp [endoplasmic reticulum] => KLMA 80197 sp [cytoplasm]

13856. KLMA_80197_M9_Survaliancecplx formation of misfoled protein_Yos9p_Hrd1p_Hrd3p (KLMA_80197_ERADL_sec_Sbh1p_Sss1p_Ssh1p_Cdc48p_Ubx2p_Ufd1p_Npl4p_complex)
   8 Ubiquitin for Transfer [cytoplasm] + KLMA_80197_M9_misf_G5 [endoplasmic reticulum] => 8 Ubiquitin [cytoplasm] + KLMA 80197 M9 misf G6 [cytoplasm]

13857. KLMA 80197 M9 ERAD sec Dsk2p Rad23p Png1p Uba1p complex (KLMA_80197_ERAD7A_sec_Dsk2p_Rad23p_Png1p_Uba1p_complex)
   KLMA 80197 M9 misf G6 [cytoplasm] => 18 N-acetyl-alpha-D-glucosamine 1-phosphate [cytoplasm] + 63 D-mannose [endoplasmic reticulum] + KLMA 80197 misfolding [cytoplasm]

13858. KLMA 80197 M8 GNG G4 mature LDSV Arf1p Sec3p Sec5p Sec6p Sec8p Sec10p Sec15p Exo70p Exo84p Sec4p Chc1p Clc1p (KLMA_80197_LDSV_sec_Arf1p_Sec3p_Sec5p_Sec6p_Sec8p_Sec10p_Sec15p_Exo70p_Exo84p_Sec4p_Chc1p_Clc1p_complex)
   H2O [cytoplasm] + GTP [cytoplasm] + KLMA 80197 M8 GNG G4 mature[Golgi] [Golgi] => H+ [cytoplasm] + phosphate [cytoplasm] + GDP [cytoplasm] + KLMA_80197_folding [cell envelope]